Fatty acid biosynthesis - Mycobacterium marinum E11
KEGG pathway mmae00061
Organism: Mycobacterium marinum E11 (Prokaryotes > Bacteria > Actinomycetota > Mycobacterium)
The steps and any description are KEGG's general ones. This genome's genes are matched to them by orthology.
Class: Metabolism > Lipid metabolism

Fatty acid biosynthesis, elongation (module M00083, complete in this genome):
1) Acetyl-[acyl-carrier protein] + Malonyl-[acyl-carrier protein] => Acetoacetyl-[acp]. Acetyl-[acyl-carrier protein] + Malonyl-[acyl-carrier protein] <=> Acetoacetyl-[acp] + CO2 + Acyl-carrier protein (R04355, EC 2.3.1.-). Catalysed by fatty acid synthase, bacteria type: fas (MMARE11_37690).
2) Acetoacetyl-[acp] <=> (3R)-3-Hydroxybutanoyl-[acyl-carrier protein]. (3R)-3-Hydroxybutanoyl-[acyl-carrier protein] + NADP+ <=> Acetoacetyl-[acp] + NADPH + H+ (R04533, EC 1.1.1.100, 2.3.1.-). Catalysed by 3-oxoacyl-[acyl-carrier protein] reductase: MMARE11_48630, fabG4 (MMARE11_04600), MMARE11_32840, fab (MMARE11_38400), MMARE11_14810, MMARE11_25540, MMARE11_45840, MMARE11_51050, MMARE11_02760; fatty acid synthase, bacteria type: fas.
3) (3R)-3-Hydroxybutanoyl-[acyl-carrier protein] <=> But-2-enoyl-[acyl-carrier protein]. (3R)-3-Hydroxybutanoyl-[acyl-carrier protein] <=> But-2-enoyl-[acyl-carrier protein] + H2O (R04428, EC 2.3.1.-). Catalysed by fatty acid synthase, bacteria type: fas.
4) But-2-enoyl-[acyl-carrier protein] <=> Butyryl-[acp]. Butyryl-[acp] + NAD+ <=> But-2-enoyl-[acyl-carrier protein] + NADH + H+ (R04429, EC 2.3.1.-). Catalysed by fatty acid synthase, bacteria type: fas.
5) Butyryl-[acp] + Malonyl-[acyl-carrier protein] => 3-Oxohexanoyl-[acp]. Butyryl-[acp] + Malonyl-[acyl-carrier protein] <=> 3-Oxohexanoyl-[acp] + CO2 + Acyl-carrier protein (R04952, EC 2.3.1.-). Catalysed by fatty acid synthase, bacteria type: fas.
6) 3-Oxohexanoyl-[acp] <=> (3R)-3-Hydroxyhexanoyl-[acyl-carrier protein]. (3R)-3-Hydroxyhexanoyl-[acyl-carrier protein] + NADP+ <=> 3-Oxohexanoyl-[acp] + NADPH + H+ (R04953, EC 1.1.1.100, 2.3.1.-). Catalysed by 3-oxoacyl-[acyl-carrier protein] reductase: MMARE11_48630, fabG4, MMARE11_32840, fab, MMARE11_14810, MMARE11_25540, MMARE11_45840, MMARE11_51050, MMARE11_02760; fatty acid synthase, bacteria type: fas.
7) (3R)-3-Hydroxyhexanoyl-[acyl-carrier protein] <=> trans-Hex-2-enoyl-[acp]. (3R)-3-Hydroxyhexanoyl-[acyl-carrier protein] <=> trans-Hex-2-enoyl-[acp] + H2O (R04954, EC 2.3.1.-). Catalysed by fatty acid synthase, bacteria type: fas.
8) trans-Hex-2-enoyl-[acp] <=> Hexanoyl-[acp]. Hexanoyl-[acp] + NAD+ <=> trans-Hex-2-enoyl-[acp] + NADH + H+ (R04955, EC 2.3.1.-). Catalysed by fatty acid synthase, bacteria type: fas.
9) Hexanoyl-[acp] + Malonyl-[acyl-carrier protein] => 3-Oxooctanoyl-[acp]. Hexanoyl-[acp] + Malonyl-[acyl-carrier protein] <=> 3-Oxooctanoyl-[acp] + CO2 + Acyl-carrier protein (R04957, EC 2.3.1.-). Catalysed by fatty acid synthase, bacteria type: fas.
10) 3-Oxooctanoyl-[acp] <=> (3R)-3-Hydroxyoctanoyl-[acyl-carrier protein]. (3R)-3-Hydroxyoctanoyl-[acyl-carrier protein] + NADP+ <=> 3-Oxooctanoyl-[acp] + NADPH + H+ (R04536, EC 1.1.1.100, 2.3.1.-). Catalysed by 3-oxoacyl-[acyl-carrier protein] reductase: MMARE11_48630, fabG4, MMARE11_32840, fab, MMARE11_14810, MMARE11_25540, MMARE11_45840, MMARE11_51050, MMARE11_02760; fatty acid synthase, bacteria type: fas.
11) (3R)-3-Hydroxyoctanoyl-[acyl-carrier protein] <=> trans-Oct-2-enoyl-[acp]. (3R)-3-Hydroxyoctanoyl-[acyl-carrier protein] <=> trans-Oct-2-enoyl-[acp] + H2O (R04537, EC 2.3.1.-). Catalysed by fatty acid synthase, bacteria type: fas.
12) trans-Oct-2-enoyl-[acp] <=> Octanoyl-[acp]. Octanoyl-[acp] + NAD+ <=> trans-Oct-2-enoyl-[acp] + NADH + H+ (R04958, EC 2.3.1.-). Catalysed by fatty acid synthase, bacteria type: fas.
13) Octanoyl-[acp] + Malonyl-[acyl-carrier protein] => 3-Oxodecanoyl-[acp]. Octanoyl-[acp] + Malonyl-[acyl-carrier protein] <=> 3-Oxodecanoyl-[acp] + CO2 + Acyl-carrier protein (R04960, EC 2.3.1.-). Catalysed by fatty acid synthase, bacteria type: fas.
14) 3-Oxodecanoyl-[acp] <=> (3R)-3-Hydroxydecanoyl-[acyl-carrier protein]. (3R)-3-Hydroxydecanoyl-[acyl-carrier protein] + NADP+ <=> 3-Oxodecanoyl-[acp] + NADPH (R04534, EC 1.1.1.100, 2.3.1.-). Catalysed by 3-oxoacyl-[acyl-carrier protein] reductase: MMARE11_48630, fabG4, MMARE11_32840, fab, MMARE11_14810, MMARE11_25540, MMARE11_45840, MMARE11_51050, MMARE11_02760; fatty acid synthase, bacteria type: fas.
15) (3R)-3-Hydroxydecanoyl-[acyl-carrier protein] <=> trans-Dec-2-enoyl-[acp]. (3R)-3-Hydroxydecanoyl-[acyl-carrier protein] <=> trans-Dec-2-enoyl-[acp] + H2O (R04535, EC 2.3.1.-). Catalysed by fatty acid synthase, bacteria type: fas.
16) trans-Dec-2-enoyl-[acp] <=> Decanoyl-[acp]. Decanoyl-[acp] + NAD+ <=> trans-Dec-2-enoyl-[acp] + NADH + H+ (R04961, EC 2.3.1.-). Catalysed by fatty acid synthase, bacteria type: fas.
17) Decanoyl-[acp] + Malonyl-[acyl-carrier protein] => 3-Oxododecanoyl-[acp]. Decanoyl-[acp] + Malonyl-[acyl-carrier protein] <=> 3-Oxododecanoyl-[acp] + CO2 + Acyl-carrier protein (R04963, EC 2.3.1.-). Catalysed by fatty acid synthase, bacteria type: fas.
18) 3-Oxododecanoyl-[acp] <=> (3R)-3-Hydroxydodecanoyl-[acyl-carrier protein]. (3R)-3-Hydroxydodecanoyl-[acyl-carrier protein] + NADP+ <=> 3-Oxododecanoyl-[acp] + NADPH + H+ (R04964, EC 1.1.1.100, 2.3.1.-). Catalysed by 3-oxoacyl-[acyl-carrier protein] reductase: MMARE11_48630, fabG4, MMARE11_32840, fab, MMARE11_14810, MMARE11_25540, MMARE11_45840, MMARE11_51050, MMARE11_02760; fatty acid synthase, bacteria type: fas.
19) (3R)-3-Hydroxydodecanoyl-[acyl-carrier protein] <=> trans-Dodec-2-enoyl-[acp]. (3R)-3-Hydroxydodecanoyl-[acyl-carrier protein] <=> trans-Dodec-2-enoyl-[acp] + H2O (R04965, EC 2.3.1.-). Catalysed by fatty acid synthase, bacteria type: fas.
20) trans-Dodec-2-enoyl-[acp] <=> Dodecanoyl-[acyl-carrier protein]. Dodecanoyl-[acyl-carrier protein] + NAD+ <=> trans-Dodec-2-enoyl-[acp] + NADH + H+ (R04724, EC 2.3.1.-). Catalysed by fatty acid synthase, bacteria type: fas.
21) Dodecanoyl-[acyl-carrier protein] + Malonyl-[acyl-carrier protein] => 3-Oxotetradecanoyl-[acp]. Dodecanoyl-[acyl-carrier protein] + Malonyl-[acyl-carrier protein] <=> 3-Oxotetradecanoyl-[acp] + CO2 + Acyl-carrier protein (R04726, EC 2.3.1.-). Catalysed by fatty acid synthase, bacteria type: fas.
22) 3-Oxotetradecanoyl-[acp] <=> (3R)-3-Hydroxytetradecanoyl-[acyl-carrier protein]. (3R)-3-Hydroxytetradecanoyl-[acyl-carrier protein] + NADP+ <=> 3-Oxotetradecanoyl-[acp] + NADPH + H+ (R04566, EC 1.1.1.100, 2.3.1.-). Catalysed by 3-oxoacyl-[acyl-carrier protein] reductase: MMARE11_48630, fabG4, MMARE11_32840, fab, MMARE11_14810, MMARE11_25540, MMARE11_45840, MMARE11_51050, MMARE11_02760; fatty acid synthase, bacteria type: fas.
23) (3R)-3-Hydroxytetradecanoyl-[acyl-carrier protein] <=> trans-Tetradec-2-enoyl-[acp]. (3R)-3-Hydroxytetradecanoyl-[acyl-carrier protein] <=> trans-Tetradec-2-enoyl-[acp] + H2O (R04568, EC 2.3.1.-). Catalysed by fatty acid synthase, bacteria type: fas.
24) trans-Tetradec-2-enoyl-[acp] <=> Tetradecanoyl-[acp]. Tetradecanoyl-[acp] + NAD+ <=> trans-Tetradec-2-enoyl-[acp] + NADH + H+ (R04966, EC 2.3.1.-). Catalysed by fatty acid synthase, bacteria type: fas.
25) Tetradecanoyl-[acp] + Malonyl-[acyl-carrier protein] => 3-Oxohexadecanoyl-[acp]. Tetradecanoyl-[acp] + Malonyl-[acyl-carrier protein] <=> 3-Oxohexadecanoyl-[acp] + CO2 + Acyl-carrier protein (R04968, EC 2.3.1.-). Catalysed by fatty acid synthase, bacteria type: fas.
26) 3-Oxohexadecanoyl-[acp] <=> (3R)-3-Hydroxypalmitoyl-[acyl-carrier protein]. (3R)-3-Hydroxypalmitoyl-[acyl-carrier protein] + NADP+ <=> 3-Oxohexadecanoyl-[acp] + NADPH + H+ (R04543, EC 1.1.1.100, 2.3.1.-). Catalysed by 3-oxoacyl-[acyl-carrier protein] reductase: MMARE11_48630, fabG4, MMARE11_32840, fab, MMARE11_14810, MMARE11_25540, MMARE11_45840, MMARE11_51050, MMARE11_02760; fatty acid synthase, bacteria type: fas.
27) (3R)-3-Hydroxypalmitoyl-[acyl-carrier protein] <=> trans-Hexadec-2-enoyl-[acp]. (3R)-3-Hydroxypalmitoyl-[acyl-carrier protein] <=> trans-Hexadec-2-enoyl-[acp] + H2O (R04544, EC 2.3.1.-). Catalysed by fatty acid synthase, bacteria type: fas.
28) trans-Hexadec-2-enoyl-[acp] <=> Hexadecanoyl-[acp]. Hexadecanoyl-[acp] + NAD+ <=> trans-Hexadec-2-enoyl-[acp] + NADH + H+ (R04969, EC 2.3.1.-). Catalysed by fatty acid synthase, bacteria type: fas.

Fatty acid biosynthesis, initiation (module M00082, complete in this genome):
1) Acetyl-CoA <=> Malonyl-CoA. ATP + Acetyl-CoA + HCO3- <=> ADP + Orthophosphate + Malonyl-CoA (R00742, EC 6.4.1.2). Catalysed by acetyl-CoA/propionyl-CoA/long-chain acyl-CoA carboxylase, biotin carboxylase, biotin carboxyl carrier protein: accA3 (MMARE11_12190); acetyl-CoA/propionyl-CoA carboxylase carboxyl transferase subunit: accD6 (MMARE11_32410).
2) Malonyl-CoA => Malonyl-[acyl-carrier protein]. Malonyl-CoA + Acyl-carrier protein <=> CoA + Malonyl-[acyl-carrier protein] (R01626, EC 2.3.1.39, 2.3.1.-). Catalysed by [acyl-carrier-protein] S-malonyltransferase: fabD2 (MMARE11_09350), fabD (MMARE11_32370); fatty acid synthase, bacteria type: fas.
3) From the substrate of step 1: Acetyl-CoA => Acetyl-[acyl-carrier protein]. Acetyl-CoA + Acyl-carrier protein <=> CoA + Acetyl-[acyl-carrier protein] (R01624, EC 2.3.1.-). Catalysed by fatty acid synthase, bacteria type: fas.
4) Acetyl-[acyl-carrier protein] + Malonyl-[acyl-carrier protein] => Acetoacetyl-[acp]. Reaction R04355 (fas), as in step 1 of module M00083.
* Alternative to steps 3-4: Acetyl-CoA + Malonyl-[acyl-carrier protein] => Acetoacetyl-[acp]. Acetyl-CoA + Malonyl-[acyl-carrier protein] <=> Acetoacetyl-[acp] + CoA + CO2 (R10707, EC 2.3.1.180). Catalysed by 3-oxoacyl-[acyl-carrier-protein] synthase III: MMARE11_33850, MMARE11_33860.

Further reactions:
* Hexadecanoic acid => Palmitoyl-CoA. ATP + Hexadecanoic acid + CoA <=> AMP + Palmitoyl-CoA + Diphosphate (R01280, EC 6.2.1.3). Catalysed by long-chain-fatty-acid---CoA ligase: fadD15_1 (MMARE11_50920), fadD11_1 (MMARE11_20140), MMARE11_15230, fadD15 (MMARE11_31320), MMARE11_46230.
* 3-Oxoacyl-[acyl-carrier protein] <=> (3R)-3-Hydroxyacyl-[acyl-carrier protein]. (3R)-3-Hydroxyacyl-[acyl-carrier protein] + NADP+ <=> 3-Oxoacyl-[acyl-carrier protein] + NADPH + H+ (R02767, EC 1.1.1.100). Catalysed by 3-oxoacyl-[acyl-carrier protein] reductase: MMARE11_48630, fabG4, MMARE11_32840, fab, MMARE11_14810, MMARE11_25540, MMARE11_45840, MMARE11_51050, MMARE11_02760.
* Hexadecanoyl-[acp] + Malonyl-[acyl-carrier protein] => 3-Oxostearoyl-[acp]. Hexadecanoyl-[acp] + Malonyl-[acyl-carrier protein] <=> 3-Oxostearoyl-[acp] + Acyl-carrier protein + CO2 (R07762, EC 2.3.1.-). Catalysed by fatty acid synthase, bacteria type: fas.
* 3-Oxostearoyl-[acp] <=> (3R)-3-Hydroxyoctadecanoyl-[acyl-carrier protein]. 3-Oxostearoyl-[acp] + NADPH + H+ <=> (3R)-3-Hydroxyoctadecanoyl-[acyl-carrier protein] + NADP+ (R07763, EC 1.1.1.100, 2.3.1.-). Catalysed by 3-oxoacyl-[acyl-carrier protein] reductase: MMARE11_48630, fabG4, MMARE11_32840, fab, MMARE11_14810, MMARE11_25540, MMARE11_45840, MMARE11_51050, MMARE11_02760; fatty acid synthase, bacteria type: fas.
* (3R)-3-Hydroxyoctadecanoyl-[acyl-carrier protein] <=> (2E)-Octadecenoyl-[acp]. (3R)-3-Hydroxyoctadecanoyl-[acyl-carrier protein] <=> (2E)-Octadecenoyl-[acp] + H2O (R07764, EC 2.3.1.-). Catalysed by fatty acid synthase, bacteria type: fas.
* (2E)-Octadecenoyl-[acp] <=> Octadecanoyl-[acyl-carrier protein]. (2E)-Octadecenoyl-[acp] + NADH + H+ <=> Octadecanoyl-[acyl-carrier protein] + NAD+ (R07765, EC 2.3.1.-). Catalysed by fatty acid synthase, bacteria type: fas.
* Octadecanoyl-[acyl-carrier protein] => Oleoyl-[acyl-carrier protein]. Octadecanoyl-[acyl-carrier protein] + 2 Reduced ferredoxin + Oxygen + 2 H+ <=> Oleoyl-[acyl-carrier protein] + 2 Oxidized ferredoxin + 2 H2O (R03370, EC 1.14.19.2). Catalysed by acyl-[acyl-carrier protein] desaturase: desA1_1 (MMARE11_36110), desA1 (MMARE11_46640); acyl-[acyl-carrier protein] desaturase: desA2 (MMARE11_41940).
* Hexadecanoyl-[acp] => Hexadecenoyl-[acyl-carrier protein]. Hexadecanoyl-[acp] + 2 Reduced ferredoxin + Oxygen + 2 H+ <=> Hexadecenoyl-[acyl-carrier protein] + 2 Oxidized ferredoxin + 2 H2O (R08161, EC 1.14.19.2). Catalysed by acyl-[acyl-carrier protein] desaturase: desA1_1, desA1; acyl-[acyl-carrier protein] desaturase: desA2.
* Hexadecanoyl-[acp] => Palmitoyl-CoA. Hexadecanoyl-[acp] + CoA <=> Palmitoyl-CoA + Acyl-carrier protein (R10700, EC 2.3.1.-). Catalysed by fatty acid synthase, bacteria type: fas.
* Long-chain fatty acid => Long-chain acyl-CoA. ATP + Long-chain fatty acid + CoA <=> AMP + Diphosphate + Long-chain acyl-CoA (R00390, EC 6.2.1.3). Catalysed by long-chain-fatty-acid---CoA ligase: fadD15_1, fadD11_1, MMARE11_15230, fadD15, MMARE11_46230.
* Malonyl-CoA + Acetyl-CoA => Long-chain acyl-CoA. Acetyl-CoA + n Malonyl-CoA + n NADPH + n NADH + 2n H+ <=> Long-chain acyl-CoA + n CoA + n CO2 + n NADP+ + n NAD+ + n H2O (R12328, EC 2.3.1.-). Catalysed by fatty acid synthase, bacteria type: fas.

Compounds on the reference map, across all species:
Acetyl-CoA; Malonyl-CoA; Palmitoyl-CoA; Acyl-[acyl-carrier protein]; Acyl-carrier protein; Hexadecanoic acid; Malonate; Long-chain fatty acid; 3-Oxoacyl-[acyl-carrier protein]; trans-2,3-Dehydroacyl-[acyl-carrier protein]; (9Z)-Octadecenoic acid; Oleoyl-[acyl-carrier protein]; Malonyl-[acyl-carrier protein]; (3R)-3-Hydroxyacyl-[acyl-carrier protein]; Octadecanoic acid; Decanoic acid; Dodecanoic acid; Long-chain acyl-CoA; Acetyl-[acyl-carrier protein]; Octadecanoyl-[acyl-carrier protein]; cis-Dec-3-enoyl-[acp]; But-2-enoyl-[acyl-carrier protein]; (3R)-3-Hydroxybutanoyl-[acyl-carrier protein]; (3R)-3-Hydroxydecanoyl-[acyl-carrier protein]; (3R)-3-Hydroxyoctanoyl-[acyl-carrier protein]; (3R)-3-Hydroxypalmitoyl-[acyl-carrier protein]; (3R)-3-Hydroxytetradecanoyl-[acyl-carrier protein]; Dodecanoyl-[acyl-carrier protein]; Acetoacetyl-[acp]; Butyryl-[acp]; 3-Oxohexanoyl-[acp]; (3R)-3-Hydroxyhexanoyl-[acyl-carrier protein]; trans-Hex-2-enoyl-[acp]; Hexanoyl-[acp]; 3-Oxooctanoyl-[acp]; trans-Oct-2-enoyl-[acp]; Octanoyl-[acp]; 3-Oxodecanoyl-[acp]; trans-Dec-2-enoyl-[acp]; Decanoyl-[acp]; 3-Oxododecanoyl-[acp]; (3R)-3-Hydroxydodecanoyl-[acyl-carrier protein]; trans-Dodec-2-enoyl-[acp]; 3-Oxotetradecanoyl-[acp]; trans-Tetradec-2-enoyl-[acp]; Tetradecanoyl-[acp]; 3-Oxohexadecanoyl-[acp]; trans-Hexadec-2-enoyl-[acp]; Hexadecanoyl-[acp]; Octanoic acid; Tetradecanoic acid; (9Z)-Hexadecenoic acid; 3-Oxostearoyl-[acp]; (3R)-3-Hydroxyoctadecanoyl-[acyl-carrier protein]; (2E)-Octadecenoyl-[acp]; Hexadecenoyl-[acyl-carrier protein]; Long-chain acyl-[acyl-carrier protein]; n-7 Unsaturated acyl-[acyl-carrier protein]

Modules complete in this genome:
* beta-Oxidation, acyl-CoA synthesis (M00086)
* Fatty acid biosynthesis, initiation (M00082)
* Fatty acid biosynthesis, elongation (M00083)

Related pathways:
* Citrate cycle (TCA cycle); Fatty acid degradation; beta-Alanine metabolism; Glycerolipid metabolism; Glycerophospholipid metabolism; Pyruvate metabolism; Lipoic acid metabolism
